One subsystem of 32022.895 (emmamglass/PATHGENN), a genome-scale metabolic model of Campylobacter jejuni subsp. jejuni: 3 reactions and 2 genes.
The model file names no subsystems; reactions are grouped by the subsystem or pathway that their identifiers have in BiGG, VMH, KEGG or MetaCyc, so a group may be only a fragment of its pathway.
Identifiers like cspf:CSF_1180 are KEGG genes, often of other species, which seem to stand in for this genome's matching genes.

reaction | equation | compartment | EC | gene rule | PMID
1D-myo-Inositol 1-phosphate phosphohydrolase | Inositol 1-phosphate + H2O -> L-Inositol + Phosphate | cytosol | 3.1.3.25 | cje:Cj0128c | -
1D-myo-Inositol 4-phosphate phosphohydrolase | Inositol 4-phosphate + H2O -> Phosphate + L-Inositol | cytosol | 3.1.3.25 | cje:Cj0128c | -
D-Chiro-Inositol:Nad+ Oxidoreductase | (+)-chiro-inositol + NAD <-> (2R,3R,4S,5S,6R)-2,3,4,5,6-pentahydroxycyclohexanone + NADH + H+ | cytosol | 1.1.1.18, 1.1.1.369 | cspf:CSF_1180 | -

Subsystem: Inositol phosphate metabolism